One subsystem of Pseudomonas putida KT2440 (brsynth/rptools), a genome-scale metabolic model of Pseudomonas putida KT2440: 6 reactions and 5 genes.

1. R421417F6, EC 1.1.1.100, 2.3.1.-, 2.3.1.85, 2.3.1.86
   3-Oxotetradecanoyl-[acp] + NADPH <-> NADP(+) + HMA  (cytoplasm)
   Genes: Q88LL6_PSEPK

2. RD7DCF7F9, EC 1.1.1.100, 2.3.1.-, 2.3.1.85, 2.3.1.86
   3-Oxodecanoyl-[acp] + NADPH <-> NADP(+) + (R)-3-Hydroxydecanoyl-[acyl-carrier protein]  (cytoplasm)
   Genes: Q88LL6_PSEPK

3. REB030598, EC 1.1.1.100, 2.3.1.-, 2.3.1.85, 2.3.1.86
   (R)-3-Hydroxyoctanoyl-[acyl-carrier protein] + NADP(+) <-> 3-Oxooctanoyl-[acp] + NADPH  (cytoplasm)
   Genes: Q88LL6_PSEPK

4. R7A47DD78, EC 2.3.1.-, 2.3.1.85, 2.3.1.86, 4.2.1.59, 4.2.1.61
   H(+) + HMA -> H2O + trans-Tetradec-2-enoyl-[acp]  (cytoplasm)
   Genes: FABA_PSEPK or FABZ_PSEPK

5. R42722B61, EC 2.3.1.-, 2.3.1.85, 2.3.1.86, 4.2.1.58, 4.2.1.59, 4.2.1.61
   (R)-3-Hydroxyoctanoyl-[acyl-carrier protein] -> H2O + (2E)-Octenoyl-[acp]  (cytoplasm)
   Genes: FABA_PSEPK or FABZ_PSEPK

6. R9BC76DE6, EC 2.3.1.-, 2.3.1.179, 2.3.1.180, 2.3.1.41, 2.3.1.85, 2.3.1.86
   H(+) + carboxyacetyl-[acyl-carrier protein] + myristoyl-[acyl-carrier protein] -> CO2 + 3-oxopalmitoyl-[acyl-carrier protein] + holo-[acyl-carrier protein]  (cytoplasm)
   Genes: Q88FC3_PSEPK or Q88LL4_PSEPK

Genes: Q88LL6_PSEPK, FABA_PSEPK, FABZ_PSEPK, Q88FC3_PSEPK, Q88LL4_PSEPK

Subsystem: metacyc:palmitate biosynthesis II (bacteria and plants)